D-Glutamine and D-glutamate metabolism in an organism or community that the file does not name
Subsystem of cobraModels (diCenzo-GC/S_meliloti_pSymA_swapping), a genome-scale metabolic model of an organism or community that the file does not name. It holds 3 reactions and 3 genes.
The model file names no subsystems; reactions are grouped by the subsystem or pathway that their identifiers have in BiGG, VMH, KEGG or MetaCyc, so a group may be only a fragment of its pathway.

- L-Glutamate ⇌ D-Glutamate in the cytosol. L-Glutamate racemase (EC 5.1.1.3), encoded by smc00483 or (smc00483).
- ATP + D-Glutamate + UDP-N-acetylmuramoyl-L-alanine → H+ + Phosphate + ADP + UDP-N-acetylmuramoyl-L-alanyl-D-glutamate in the cytosol. UDP-N-acetylmuramoyl-L-alanine:D-glutamate ligase(ADP-forming) (EC 6.3.2.9), encoded by smc01864 or (smc01864).
- ATP + L-Alanine + UDP-MurNAc → H+ + Phosphate + ADP + UDP-N-acetylmuramoyl-L-alanine in the cytosol. UDP-N-acetylmuramate:L-alanine ligase (ADP-forming) (EC 6.3.2.8), encoded by smc01867 or (smc01867).